Pathway: Protein export - Stenotrophomonas maltophilia R551-3
KEGG pathway smt03060
Organism: Stenotrophomonas maltophilia R551-3 (Prokaryotes > Bacteria > other Gammaproteobacteria > Stenotrophomonas)
The steps and any description are KEGG's general ones. This genome's genes are matched to them by orthology.
Class: Genetic Information Processing > Folding, sorting and degradation

[Genes]
Smal_0776: preprotein translocase, SecY subunit [K03076]
Smal_0743: preprotein translocase, SecE subunit [K03073]
Smal_2832: preprotein translocase, SecG subunit [K03075]
Smal_1617: protein-export membrane protein SecD [K03072]
Smal_1618: protein-export membrane protein SecF [K03074]
Smal_1616: preprotein translocase, YajC subunit [K03210]
Smal_4043: 60 kDa inner membrane insertion protein [K03217]
Smal_0611: preprotein translocase, SecA subunit [K03070; EC 7.4.2.8]
Smal_0135: protein-export protein SecB [K03071]
Smal_1150: signal recognition particle protein [K03106; EC 3.6.5.4]
ffs (Smal_R0031): SRP RNA; RNA component of signal recognition particle [K01983]
Smal_1546: signal recognition particle-docking protein FtsY [K03110]
Smal_3989: twin-arginine translocation protein, TatA/E family subunit [K03116]
Smal_3988: twin-arginine translocation protein, TatB subunit [K03117]
Smal_3987: Sec-independent protein translocase, TatC subunit [K03118]
Smal_0184: signal peptidase I [K03100; EC 3.4.21.89]
Smal_2977: signal peptidase I [K03100; EC 3.4.21.89]
Smal_1126: lipoprotein signal peptidase [K03101; EC 3.4.23.36]
